A KEGG organism pathway
Organism: Shewanella oneidensis (Prokaryotes > Bacteria > other Gammaproteobacteria > Shewanella)
Genes are placed on KEGG's reference pathway by orthology. The organism may not use every step.

[Reaction sequence 1]
Step 1: Sulfate => Adenylyl sulfate. ATP + Sulfate <=> Diphosphate + Adenylyl sulfate (R00529, EC 2.7.7.4). Catalysed by sulfate adenylyltransferase subunit 1: cysN (SO_3726); sulfate adenylyltransferase subunit 2: cysD (SO_3727).
Step 2: Adenylyl sulfate => 3'-Phosphoadenylyl sulfate. ATP + Adenylyl sulfate <=> ADP + 3'-Phosphoadenylyl sulfate (R00509, EC 2.7.1.25). Catalysed by adenylylsulfate kinase: cysC (SO_3723).
Step 3: 3'-Phosphoadenylyl sulfate => Sulfite. Thioredoxin + 3'-Phosphoadenylyl sulfate <=> Thioredoxin disulfide + Sulfite + Adenosine 3',5'-bisphosphate (R02021, EC 1.8.4.8). Catalysed by phosphoadenosine phosphosulfate reductase: cysH (SO_3736).
Step 4: Sulfite => Hydrogen sulfide. Hydrogen sulfide + 3 NADP+ + 3 H2O <=> Sulfite + 3 NADPH + 3 H+ (R00858, EC 1.8.1.2). Catalysed by sulfite reductase (NADPH) flavoprotein alpha-component: cysJ (SO_3738); sulfite reductase (NADPH) hemoprotein beta-component: cysI (SO_3737).

[Further reactions]
  Thiosulfate => Tetrathionate. 2 Thiosulfate + 2 Ferricytochrome c <=> Tetrathionate + 2 Ferrocytochrome c (R00029, EC 1.8.2.2). Catalysed by thiosulfate dehydrogenase: SO_4047.
  Hydrogen sulfide => L-Cysteine. O-Acetyl-L-serine + Hydrogen sulfide <=> L-Cysteine + Acetate (R00897, EC 2.5.1.47). Catalysed by cysteine synthase: cysK (SO_2903).

The pathway described above: Sulfur cycle - Shewanella oneidensis
KEGG pathway son01320
Class: Pathway map

[Modules complete in this genome]
  Cysteine biosynthesis, serine => cysteine (M00021)
  Assimilatory sulfate reduction, sulfate => H2S (M00176)
